Intestinimonas_butyriciproducens_ER1_SEED_model (LuisSoares/MMinte): Glycine, serine and threonine metabolism
Organism: Intestinimonas butyriciproducens
20 reactions and 32 genes.
The model file names no subsystems; reactions are grouped by the subsystem or pathway that their identifiers have in BiGG, VMH, KEGG or MetaCyc, so a group may be only a fragment of its pathway.

1. ATP:L-aspartate 4-phosphotransferase (rxn00337_c0), EC 2.7.2.4
   ATP + L-Aspartate <-> ADP + 4-Phospho-L-aspartate  (cytosol_0)
   Genes: fig|1297617.3.peg.1852 or fig|1297617.3.peg.660

2. L-Aspartate-4-semialdehyde:NADP+ oxidoreductase (phosphorylating) (rxn01643_c0), EC 1.2.1.11
   NADPH + H+ + 4-Phospho-L-aspartate -> NADP + Phosphate + L-Aspartate4-semialdehyde  (cytosol_0)
   Genes: fig|1297617.3.peg.552 or fig|1297617.3.peg.552

3. L-Homoserine:NAD+ oxidoreductase (rxn01301_c0), EC 1.1.1.3
   NAD + L-Homoserine <-> NADH + H+ + L-Aspartate4-semialdehyde  (cytosol_0)
   Genes: fig|1297617.3.peg.1851 or fig|1297617.3.peg.1851

4. L-Homoserine:NADP+ oxidoreductase (rxn01302_c0), EC 1.1.1.3
   NADP + L-Homoserine <-> NADPH + H+ + L-Aspartate4-semialdehyde  (cytosol_0)
   Genes: fig|1297617.3.peg.1851 or fig|1297617.3.peg.1851

5. ATP:(R)-glycerate 3-phosphotransferase (rxn01102_c0), EC 2.7.1.31
   ATP + Glycerate <-> ADP + H+ + 3-Phosphoglycerate  (cytosol_0)
   Genes: fig|1297617.3.peg.2783

6. 3-Phospho-D-glycerate:NAD+ 2-oxidoreductase (rxn01101_c0), EC 1.1.1.95
   NAD + 3-Phosphoglycerate <-> NADH + H+ + 3-Phosphonooxypyruvate  (cytosol_0)
   Genes: fig|1297617.3.peg.43 or fig|1297617.3.peg.2713 or fig|1297617.3.peg.920

7. 3-Phosphoserine:2-oxoglutarate aminotransferase (rxn02914_c0), EC 2.6.1.52
   2-Oxoglutarate + phosphoserine <-> L-Glutamate + 3-Phosphonooxypyruvate  (cytosol_0)
   Genes: fig|1297617.3.peg.919

8. ATP:L-homoserine O-phosphotransferase (rxn01300_c0), EC 2.7.1.39
   ATP + L-Homoserine <-> ADP + H+ + O-Phospho-L-homoserine  (cytosol_0)
   Genes: fig|1297617.3.peg.3460

9. O phospho L homoserine phosphate lyase adding waterL threonine forming (rxn01069_c0), EC 4.2.3.1, 4.2.99.2
   H2O + O-Phospho-L-homoserine -> Phosphate + L-Threonine  (cytosol_0)
   Genes: fig|1297617.3.peg.1772 or fig|1297617.3.peg.1527 or fig|1297617.3.peg.1207

10. L threonine ammonia lyase 2 oxobutanoate forming (rxn00737_c0), EC 4.3.1.19
   L-Threonine -> NH3 + 2-Oxobutyrate  (cytosol_0)
   Genes: fig|1297617.3.peg.1436

11. L threonine acetaldehyde lyase glycine forming (rxn00541_c0), EC 4.1.2.5
   L-Threonine <-> Glycine + Acetaldehyde  (cytosol_0)
   Genes: fig|1297617.3.peg.46

12. 5,10-Methylenetetrahydrofolate:glycine hydroxymethyltransferase (rxn00692_c0), EC 2.1.2.1
   H2O + Glycine + 5-10-Methylenetetrahydrofolate <-> L-Serine + Tetrahydrofolate  (cytosol_0)
   Genes: fig|1297617.3.peg.295

13. L-serine ammonia-lyase (rxn00165_c0), EC 4.2.1.13, 4.3.1.17, 4.3.1.19
   L-Serine -> NH3 + Pyruvate  (cytosol_0)
   Genes: fig|1297617.3.peg.278 and fig|1297617.3.peg.277

14. L serine hydro lyase adding 1 C indol 3 ylglycerol 3 phosphate L tryptophan and glyceraldehyde 3 phosphate forming (rxn01964_c0), EC 4.2.1.20
   L-Serine + Indoleglycerol phosphate -> H2O + L-Tryptophan + Glyceraldehyde3-phosphate  (cytosol_0)
   Genes: (fig|1297617.3.peg.3216 and fig|1297617.3.peg.3217) or fig|1297617.3.peg.1153

15. S aminomethyldihydrolipoylprotein 6S tetrahydrofolate aminomethyltransferase ammonia forming (rxn06600_c0), EC 2.1.2.10
   Tetrahydrofolate + S-Aminomethyldihydrolipoylprotein -> NH3 + 5-10-Methylenetetrahydrofolate + Dihydrolipolprotein  (cytosol_0)
   Genes: (fig|1297617.3.peg.1792 and fig|1297617.3.peg.1790) or fig|1297617.3.peg.3536

16. dihydrolipoylprotein:NAD+ oxidoreductase (rxn06493_c0), EC 1.8.1.4
   NAD + Dihydrolipolprotein <-> NADH + H+ + Lipoylprotein  (cytosol_0)
   Genes: fig|1297617.3.peg.1795 or (fig|1297617.3.peg.1792 and unknown gene) or (fig|1297617.3.peg.1792 and fig|1297617.3.peg.1793 and fig|1297617.3.peg.1794)

17. glycine lipoylprotein oxidoreductase decarboxylating and acceptor aminomethylating (rxn06377_c0), EC 1.4.4.2
   Glycine + H+ + Lipoylprotein -> CO2 + S-Aminomethyldihydrolipoylprotein  (cytosol_0)
   Genes: fig|1297617.3.peg.1794 or fig|1297617.3.peg.1793

18. O phospho L serine phosphohydrolase (rxn00420_c0), EC 3.1.3.3
   H2O + phosphoserine -> Phosphate + L-Serine  (cytosol_0)
   Genes: fig|1297617.3.peg.3460 or fig|1297617.3.peg.475

19. rxn12191 (rxn12191_c0), EC 1.1.1.-, 1.1.1.1
   NADP + Choline <-> NADPH + H+ + Betaine aldehyde  (cytosol_0)
   Genes: fig|1297617.3.peg.3290 or fig|1297617.3.peg.2650 or fig|1297617.3.peg.1269 or fig|1297617.3.peg.308

20. choline dehydrogenase (rxn10770_c0), EC 1.1.1.1
   NAD + Choline <-> NADH + H+ + Betaine aldehyde  (cytosol_0)
   Genes: fig|1297617.3.peg.3290 or fig|1297617.3.peg.2650 or fig|1297617.3.peg.1269 or fig|1297617.3.peg.308

Genes: fig|1297617.3.peg.278, fig|1297617.3.peg.277, fig|1297617.3.peg.1795, fig|1297617.3.peg.1792, fig|1297617.3.peg.1793, fig|1297617.3.peg.1794, fig|1297617.3.peg.1852, fig|1297617.3.peg.660, fig|1297617.3.peg.2783, fig|1297617.3.peg.295, fig|1297617.3.peg.1851, fig|1297617.3.peg.552, fig|1297617.3.peg.1436, fig|1297617.3.peg.3460, fig|1297617.3.peg.475, fig|1297617.3.peg.3290, fig|1297617.3.peg.2650, fig|1297617.3.peg.1269, fig|1297617.3.peg.308, fig|1297617.3.peg.1772, fig|1297617.3.peg.1527, fig|1297617.3.peg.1207, fig|1297617.3.peg.43, fig|1297617.3.peg.2713, fig|1297617.3.peg.920, fig|1297617.3.peg.1790, fig|1297617.3.peg.3536, fig|1297617.3.peg.46, fig|1297617.3.peg.3216, fig|1297617.3.peg.3217, fig|1297617.3.peg.1153, fig|1297617.3.peg.919